Purine synthesis in Serratia marcescens WW4
Subsystem of AGORA2 Serratia marcescens WW4, a genome-scale metabolic model of Serratia marcescens WW4, version 2.01. It holds 13 reactions and 12 genes.

reaction | equation | compartment | EC | gene rule | PMID
adenylsuccinate lyase | N6-(1,2-Dicarboxyethyl)-AMP ⇌ AMP + Fumarate | cytosol | 4.3.2.2 | SMWW4_RS10415 | -
adenylosuccinate lyase | (S)-2-[5-Amino-1-(5-phospho-D-ribosyl)imidazole-4-carboxamido]succinate ⇌ 5-Amino-1-(5-Phospho-D-ribosyl)imidazole-4-carboxamide + Fumarate | cytosol | 4.3.2.2 | SMWW4_RS10415 | -
Phosphoribosylaminoimidazolecarboxamide Formyltransferase | 10-Formyltetrahydrofolate + 5-Amino-1-(5-Phospho-D-ribosyl)imidazole-4-carboxamide ⇌ 5-Formamido-1-(5-phospho-D-ribosyl)imidazole-4-carboxamide + 5,6,7,8-Tetrahydrofolate | cytosol | 2.1.2.3 | SMWW4_RS01550 and SMWW4_RS01550 | -
IMP Cyclohydrolase | H2O + IMP ⇌ 5-Formamido-1-(5-phospho-D-ribosyl)imidazole-4-carboxamide | cytosol | 2.1.2.3, 3.5.4.10 | SMWW4_RS01550 and SMWW4_RS01550 | -
Glutamine Phosphoribosyldiphosphate Amidotransferase | L-glutamine + H2O + 5-Phospho-alpha-D-ribose 1-diphosphate → L-glutamate + Diphosphate + 5-Phospho-beta-D-ribosylamine | cytosol | 2.4.2.14 | SMWW4_RS17350 | -
phosphoribosylglycinamide synthetase | ATP + Glycine + 5-Phospho-beta-D-ribosylamine → ADP + N1-(5-Phospho-D-ribosyl)glycinamide + H+ + phosphate | cytosol | 6.3.4.13 | SMWW4_RS01545 | -
phosphoribosylglycinamide formyltransferase, irreversible | 10-Formyltetrahydrofolate + N1-(5-Phospho-D-ribosyl)glycinamide → N2-Formyl-N1-(5-phospho-D-ribosyl)glycinamide + H+ + 5,6,7,8-Tetrahydrofolate | cytosol | 2.1.2.2 | SMWW4_RS18370 | -
Phosphoribosylformylglycinamidine Synthase | ATP + N2-Formyl-N1-(5-phospho-D-ribosyl)glycinamide + L-glutamine + H2O → ADP + 2-(Formamido)-N1-(5-phospho-D-ribosyl)acetamidine + L-glutamate + H+ + phosphate | cytosol | 6.3.5.3 | SMWW4_RS18940 and SMWW4_RS18940 and unknown gene | -
phosphoribosylaminoimidazole synthase | ATP + 2-(Formamido)-N1-(5-phospho-D-ribosyl)acetamidine → ADP + 5-amino-1-(5-phospho-D-ribosyl)imidazole + 2 H+ + phosphate | cytosol | 6.3.3.1 | SMWW4_RS18365 | -
Phosphoribosylaminoimidazole carboxylase | 5-amino-1-(5-phospho-D-ribosyl)imidazole + ATP + Bicarbonate → 5-amino-1-(5-phospho-D-ribosyl)imidazole-4-carboxylate + ADP + H+ + phosphate | cytosol | 4.1.1.21 | SMWW4_RS05775 and SMWW4_RS05770 | -
phosphoribosylaminoimidazolesuccinocarboxamide synthase | 5-amino-1-(5-phospho-D-ribosyl)imidazole-4-carboxylate + L-aspartate + ATP → (S)-2-[5-Amino-1-(5-phospho-D-ribosyl)imidazole-4-carboxamido]succinate + ADP + H+ + phosphate | cytosol | 6.3.2.6 | SMWW4_RS18260 | -
GAR transformylase-T | ATP + Formate + N1-(5-Phospho-D-ribosyl)glycinamide → ADP + N2-Formyl-N1-(5-phospho-D-ribosyl)glycinamide + H+ + phosphate | cytosol | 2.1.2.- | SMWW4_RS14255 | -
Insosine Kinase | ATP + Inosine → ADP + H+ + IMP | cytosol | 2.7.1.73 | SMWW4_RS05530 | -